One subsystem of Soybean_GSMM (LucianaMartins26/DielModels), a genome-scale metabolic model of an organism or community that the file does not name: 6 reactions and 14 genes.
The model file names no subsystems; reactions are grouped by the subsystem or pathway that their identifiers have in BiGG, VMH, KEGG or MetaCyc, so a group may be only a fragment of its pathway.

reaction | equation | compartment | EC | gene rule | PMID
(+)-pinoresinol reductase | (+)-pinoresinol + NADPH + H+ => (+)-lariciresinol + NADP+ | cytosol | - | GN7V-59015 or GN7V-42726 or GN7V-46881 or GN7V-65670 or GN7V-66324 | -
(+)-lariciresinol lyase | (+)-lariciresinol + NADPH + H+ => (-)-secoisolariciresinol + NADP+ | cytosol | - | GN7V-46881 or GN7V-65670 or GN7V-66324 | -
RXN-8680 | (-)-secoisolariciresinol + NAD => (-)-lactol + NADH + H+ | cytosol | - | GN7V-64834 or GN7V-46158 or GN7V-48911 or GN7V-51380 or GN7V-52883 or GN7V-55962 or GN7V-56238 | -
RXN-8681 | (-)-lactol + NAD => (-)-matairesinol + NADH + H+ | cytosol | - | GN7V-64834 or GN7V-46158 or GN7V-48911 or GN7V-51380 or GN7V-52883 or GN7V-55962 or GN7V-56238 | -
(-)-pinoresinol reductase | (-)-pinoresinol + NADPH + H+ => (-)-lariciresinol + NADP+ | cytosol | - | GN7V-66514 or GN7V-54271 | -
(-)-lariciresinol reductase | (-)-lariciresinol + NADPH + H+ => (+)-secoisolariciresinol + NADP+ | cytosol | - | GN7V-59015 or GN7V-42726 or GN7V-66514 or GN7V-54271 | -

Genes: GN7V-59015, GN7V-42726, GN7V-46881, GN7V-65670, GN7V-66324, GN7V-64834, GN7V-46158, GN7V-48911, GN7V-51380, GN7V-52883, GN7V-55962, GN7V-56238, GN7V-66514, GN7V-54271

Subsystem: matairesinol biosynthesis